# Cardiolipin Biosynthesis CL(22:6(4Z,7Z,10Z,13Z,16Z,19Z)/16:0/14:0/16:0) (SMP0313795)

Organism: Mus musculus
Category: Metabolite Pathway / Metabolic

## Summary
Cardiolipin (CL) is an important component of the inner mitochondrial membrane where it constitutes about 20% of the total lipid composition. It is essential for the optimal function of numerous enzymes that are involved in mitochondrial energy metabolism (Wikipedia). Cardiolipin biosynthesis occurs mainly in the mitochondria, but there also exists an alternative synthesis route for CDP-diacylglycerol that takes place in the endoplasmic reticulum. This second route may supplement this pathway. All membrane-localized enzymes are coloured dark green in the image. First, dihydroxyacetone phosphate (or glycerone phosphate) from glycolysis is used by the cytosolic enzyme glycerol-3-phosphate dehydrogenase [NAD(+)] to synthesize sn-glycerol 3-phosphate. Second, the mitochondrial outer membrane enzyme glycerol-3-phosphate acyltransferase esterifies an acyl-group to the sn-1 position of sn-glycerol 3-phosphate to form 1-acyl-sn-glycerol 3-phosphate (lysophosphatidic acid or LPA). Third, the enzyme 1-acyl-sn-glycerol-3-phosphate acyltransferase converts LPA into phosphatidic acid (PA or 1,2-diacyl-sn-glycerol 3-phosphate) by esterifying an acyl-group to the sn-2 position of the glycerol backbone. PA is then transferred to the inner mitochondrial membrane to continue cardiolipin synthesis. Fourth, magnesium-dependent phosphatidate cytidylyltransferase catalyzes the conversion of PA into CDP-diacylglycerol. Fifth, CDP-diacylglycerol--glycerol-3-phosphate 3-phosphatidyltransferase synthesizes phosphatidylglycerophosphate (PGP). Sixth, phosphatidylglycerophosphatase and protein-tyrosine phosphatase dephosphorylates PGP to form phosphatidylglycerol (PG). Last, cardiolipin synthase catalyzes the synthesis of cardiolipin by transferring a phosphatidyl group from a second CDP-diacylglycerol to PG. It requires a divalent metal cation cofactor.

## References
PMID 3027100, PMID 3755721, PMID 3015943, PMID 1721057, PMID 16682971, PMID 16141072